Pseudomonas_SEED_model (SystemsBioinformatics/pub-data): Butanoate metabolism
Organism: Pseudomonas putida KT2440
4 reactions and 11 genes.
The model file names no subsystems; reactions are grouped by the subsystem or pathway that their identifiers have in BiGG, VMH, KEGG or MetaCyc, so a group may be only a fragment of its pathway.

1. R03937 (R_rxn02768_c0), EC 4.2.1.-, 4.2.1.167
   H2O + Glutaconyl-1-CoA <-> 2-Hydroxyglutaryl-CoA  (cytosol_0)
   Genes: PP_3358
   Note: PROTEIN_ASSOCIATION:PP_3358

2. R Butane 2 3 diol NAD plus oxidoreductase (R_rxn02112_c0), EC 1.1.1.4
   NAD + BDOH <-> H+ + NADH + ACTN  (cytosol_0)
   Genes: PP_0552
   Note: PROTEIN_ASSOCIATION:PP_0552

3. Acetoin racemase (R_rxn02115_c0), EC 5.1.2.4
   ACTN <-> (S)-Acetoin  (cytosol_0)
   Genes: PP_0415
   Note: PROTEIN_ASSOCIATION:PP_0415

4. Acetoacetate CoA ligase AMP forming (R_rxn00988_c0), EC 6.2.1.16
   ATP + CoA + Acetoacetate -> PPi + H+ + AMP + Acetoacetyl-CoA  (cytosol_0)
   Genes: (PP_3071 or PP_3458) or ((PP_4549 or PP_2766 or PP_2038 or PP_4550 or PP_3458 or PP_2709) and PP_4063)
   Note: PROTEIN_ASSOCIATION:((PP_3071 or PP_3458) or ((PP_4549 or PP_2766 or PP_2038 or PP_4550 or PP_3458 or PP_2709) and PP_4063))

Genes: PP_3358, PP_0552, PP_0415, PP_3071, PP_3458, PP_4549, PP_2766, PP_2038, PP_4550, PP_2709, PP_4063